Peptidoglycan biosynthesis - Brucella melitensis M5-90
KEGG pathway bmg00550
Organism: Brucella melitensis M5-90 (Prokaryotes > Bacteria > Alphaproteobacteria > Brucella)
Genes are placed on KEGG's reference pathway by orthology. The organism may not use every step.
Class: Metabolism > Glycan biosynthesis and metabolism

## Reactions
* UDP-N-acetyl-alpha-D-glucosamine => UDP-N-acetyl-3-(1-carboxyvinyl)-D-glucosamine. Phosphoenolpyruvate + UDP-N-acetyl-alpha-D-glucosamine <=> UDP-N-acetyl-3-(1-carboxyvinyl)-D-glucosamine + Orthophosphate (R00660, EC 2.5.1.7). Catalysed by UDP-N-acetylglucosamine 1-carboxyvinyltransferase: BM590_A0285.
* UDP-N-acetyl-3-(1-carboxyvinyl)-D-glucosamine => UDP-N-acetylmuramate. UDP-N-acetylmuramate + NAD+ <=> UDP-N-acetyl-3-(1-carboxyvinyl)-D-glucosamine + NADH + H+ (R03191, EC 1.3.1.98). Catalysed by UDP-N-acetylmuramate dehydrogenase: BM590_A1430.
* UDP-N-acetylmuramate => UDP-N-acetylmuramoyl-L-alanine. ATP + UDP-N-acetylmuramate + L-Alanine <=> ADP + Orthophosphate + UDP-N-acetylmuramoyl-L-alanine (R03193, EC 6.3.2.8). Catalysed by UDP-N-acetylmuramate--alanine ligase: BM590_A1431.
* UDP-N-acetylmuramoyl-L-alanine => UDP-N-acetylmuramoyl-L-alanyl-D-glutamate. ATP + UDP-N-acetylmuramoyl-L-alanine + D-Glutamate <=> ADP + Orthophosphate + UDP-N-acetylmuramoyl-L-alanyl-D-glutamate (R02783, EC 6.3.2.9). Catalysed by UDP-N-acetylmuramoylalanine--D-glutamate ligase: BM590_A1434.
* UDP-N-acetylmuramoyl-L-alanyl-gamma-D-glutamyl-L-lysine + D-Alanyl-D-alanine => UDPMurNAc(oyl-L-Ala-D-gamma-Glu-L-Lys-D-Ala-D-Ala). ATP + UDP-N-acetylmuramoyl-L-alanyl-gamma-D-glutamyl-L-lysine + D-Alanyl-D-alanine <=> ADP + Orthophosphate + UDPMurNAc(oyl-L-Ala-D-gamma-Glu-L-Lys-D-Ala-D-Ala) (R04573, EC 6.3.2.10). Catalysed by UDP-N-acetylmuramoyl-tripeptide--D-alanyl-D-alanine ligase: BM590_A1436.
* UDPMurNAc(oyl-L-Ala-D-gamma-Glu-L-Lys-D-Ala-D-Ala) + di-trans,poly-cis-Undecaprenyl phosphate => MurAc(oyl-L-Ala-D-gamma-Glu-L-Lys-D-Ala-D-Ala)-diphospho-undecaprenol. UDPMurNAc(oyl-L-Ala-D-gamma-Glu-L-Lys-D-Ala-D-Ala) + di-trans,poly-cis-Undecaprenyl phosphate <=> UMP + MurAc(oyl-L-Ala-D-gamma-Glu-L-Lys-D-Ala-D-Ala)-diphospho-undecaprenol (R05629, EC 2.7.8.13). Catalysed by phospho-N-acetylmuramoyl-pentapeptide-transferase: BM590_A1435.
* MurAc(oyl-L-Ala-D-gamma-Glu-L-Lys-D-Ala-D-Ala)-diphospho-undecaprenol => Undecaprenyl-diphospho-N-acetylmuramoyl-(N-acetylglucosamine)-L-alanyl-gamma-D-glutamyl-L-lysyl-D-alanyl-D-alanine. MurAc(oyl-L-Ala-D-gamma-Glu-L-Lys-D-Ala-D-Ala)-diphospho-undecaprenol + UDP-N-acetyl-alpha-D-glucosamine <=> Undecaprenyl-diphospho-N-acetylmuramoyl-(N-acetylglucosamine)-L-alanyl-gamma-D-glutamyl-L-lysyl-D-alanyl-D-alanine + UDP (R05662, EC 2.4.1.227). Catalysed by UDP-N-acetylglucosamine--N-acetylmuramyl-(pentapeptide) pyrophosphoryl-undecaprenol N-acetylglucosamine transferase: BM590_A1432.
* UDP-N-acetylmuramoyl-L-alanyl-D-glutamate => UDP-N-acetylmuramoyl-L-alanyl-gamma-D-glutamyl-meso-2,6-diaminopimelate. ATP + UDP-N-acetylmuramoyl-L-alanyl-D-glutamate + meso-2,6-Diaminoheptanedioate <=> ADP + Orthophosphate + UDP-N-acetylmuramoyl-L-alanyl-gamma-D-glutamyl-meso-2,6-diaminopimelate (R02788, EC 6.3.2.13). Catalysed by UDP-N-acetylmuramoyl-L-alanyl-D-glutamate--2,6-diaminopimelate ligase: BM590_A1437.
* UDP-N-acetylmuramoyl-L-alanyl-gamma-D-glutamyl-meso-2,6-diaminopimelate + D-Alanyl-D-alanine => UDP-N-acetylmuramoyl-L-alanyl-D-glutamyl-6-carboxy-L-lysyl-D-alanyl-D-alanine. ATP + UDP-N-acetylmuramoyl-L-alanyl-gamma-D-glutamyl-meso-2,6-diaminopimelate + D-Alanyl-D-alanine <=> ADP + Orthophosphate + UDP-N-acetylmuramoyl-L-alanyl-D-glutamyl-6-carboxy-L-lysyl-D-alanyl-D-alanine (R04617, EC 6.3.2.10). Catalysed by UDP-N-acetylmuramoyl-tripeptide--D-alanyl-D-alanine ligase: BM590_A1436.
* UDP-N-acetylmuramoyl-L-alanyl-D-glutamyl-6-carboxy-L-lysyl-D-alanyl-D-alanine + di-trans,poly-cis-Undecaprenyl phosphate => Undecaprenyl-diphospho-N-acetylmuramoyl-L-alanyl-D-glutamyl-meso-2,6-diaminopimeloyl-D-alanyl-D-alanine. UDP-N-acetylmuramoyl-L-alanyl-D-glutamyl-6-carboxy-L-lysyl-D-alanyl-D-alanine + di-trans,poly-cis-Undecaprenyl phosphate <=> UMP + Undecaprenyl-diphospho-N-acetylmuramoyl-L-alanyl-D-glutamyl-meso-2,6-diaminopimeloyl-D-alanyl-D-alanine (R05630, EC 2.7.8.13). Catalysed by phospho-N-acetylmuramoyl-pentapeptide-transferase: BM590_A1435.
* Undecaprenyl-diphospho-N-acetylmuramoyl-L-alanyl-D-glutamyl-meso-2,6-diaminopimeloyl-D-alanyl-D-alanine => Undecaprenyl-diphospho-N-acetylmuramoyl-(N-acetylglucosamine)-L-alanyl-D-glutamyl-meso-2,6-diaminopimeloyl-D-alanyl-D-alanine. Undecaprenyl-diphospho-N-acetylmuramoyl-L-alanyl-D-glutamyl-meso-2,6-diaminopimeloyl-D-alanyl-D-alanine + UDP-N-acetyl-alpha-D-glucosamine <=> Undecaprenyl-diphospho-N-acetylmuramoyl-(N-acetylglucosamine)-L-alanyl-D-glutamyl-meso-2,6-diaminopimeloyl-D-alanyl-D-alanine + UDP (R05032, EC 2.4.1.227). Catalysed by UDP-N-acetylglucosamine--N-acetylmuramyl-(pentapeptide) pyrophosphoryl-undecaprenol N-acetylglucosamine transferase: BM590_A1432.
* UDP-N-acetyl-3-(1-carboxyvinyl)-D-glucosamine => UDP-N-acetylmuramate. UDP-N-acetylmuramate + NADP+ <=> UDP-N-acetyl-3-(1-carboxyvinyl)-D-glucosamine + NADPH + H+ (R03192, EC 1.3.1.98). Catalysed by UDP-N-acetylmuramate dehydrogenase: BM590_A1430.
* D-Alanine <=> D-Alanyl-D-alanine. ATP + 2 D-Alanine <=> ADP + Orthophosphate + D-Alanyl-D-alanine (R01150, EC 6.3.2.4). Catalysed by D-alanine-D-alanine ligase: BM590_A1274, BM590_A1429.
* trans,trans-Farnesyl diphosphate => di-trans,poly-cis-Undecaprenyl diphosphate. trans,trans-Farnesyl diphosphate + 8 Isopentenyl diphosphate <=> di-trans,poly-cis-Undecaprenyl diphosphate + 8 Diphosphate (R06447, EC 2.5.1.31). Catalysed by undecaprenyl diphosphate synthase: BM590_A1157.
* di-trans,poly-cis-Undecaprenyl diphosphate => di-trans,poly-cis-Undecaprenyl phosphate. di-trans,poly-cis-Undecaprenyl diphosphate + H2O <=> di-trans,poly-cis-Undecaprenyl phosphate + Orthophosphate (R05627, EC 3.6.1.27). Catalysed by undecaprenyl-diphosphatase: uppP (BM590_B1017).

## Other genes on the map
* BM590_A1769: monofunctional biosynthetic peptidoglycan transglycosylase [K03814; EC 2.4.99.28]
* BM590_A0119: penicillin-binding protein, 1A family protein [K05366; EC 2.4.99.28, 3.4.16.4]
* BM590_A0599: penicillin-binding protein, 1A family protein [K05366; EC 2.4.99.28, 3.4.16.4]
* BM590_A0923: penicillin-binding protein, 1A family protein [K05366; EC 2.4.99.28, 3.4.16.4]
* BM590_A1433: cell division protein FtsW [K03588; EC 2.4.99.28]
* BM590_A1438: penicillin-binding protein 2 [K03587; EC 3.4.16.4]
* BM590_A0993: serine-type D-Ala-D-Ala carboxypeptidase [K07258; EC 3.4.16.4]
* BM590_A1171: serine-type D-Ala-D-Ala carboxypeptidase [K07258; EC 3.4.16.4]
